One subsystem of Generated by homology with MetaCyc database (JunGeng/Microbiota-D3), a genome-scale metabolic model of an organism or community that the file does not name: 9 reactions and 14 genes.

- hydrogencarbonate + H+ <-> CO2 + H2O in the system. carbonic anhydrase;carbonate dehydratase;beta-carbonic anhydrase (EC 4.2.1.1), encoded by WP_003500354.1. PMID 2433278.
- beta-D-fructose 1,6-bisphosphate <-> glycerone phosphate + D-glyceraldehyde 3-phosphate in the system. fructose-bisphosphate aldolase;fructose-1,6-bisphosphate aldolase;D-fructose-1,6-bisphosphate D-glyceraldehyde-3-phosphate-lyase (glycerone-phosphate-forming);fructose bisphosphate aldolase;D-fructose 1,6-bisphosphate aldolase (EC 4.1.2.13), encoded by WP_003501083.1 or WP_003502144.1 or WP_003503902.1 or WP_044911353.1.
- D-glyceraldehyde 3-phosphate <-> glycerone phosphate in the system. triose phosphate isomerase;D-glyceraldehyde-3-phosphate aldose-ketose-isomerase;triosephosphate isomerase;triose-phosphate isomerase (EC 5.3.1.1), encoded by WP_003498915.1 or WP_003498917.1.
- 2-phospho-D-glycerate <-> 3-phospho-D-glycerate in the system. 2,3-bisphosphoglycerate-independent phosphoglycerate mutase;2,3-bisphosphoglycerate-dependent phosphoglycerate mutase;cofactor-independent phosphoglycerate mutase (EC 5.4.2.12), encoded by WP_003498910.1 or WP_003504193.1.
- 2-phospho-D-glycerate <-> phosphoenolpyruvate + H2O in the system. enolase;phosphoglycerate enolase;phosphopyruvate hydratase (EC 4.2.1.11), encoded by WP_003507735.1.
- ADP + phosphoenolpyruvate + H+ -> ATP + pyruvate in the system. pyruvate kinase (EC 2.7.1.40), encoded by WP_003498975.1.
- CoA + 2 Oxidized-ferredoxins + pyruvate <-> acetyl-CoA + CO2 + H+ + 2 Reduced-ferredoxins in the system. pyruvate synthase;pyruvate:ferredoxin oxidoreductase;pyruvate ferredoxin oxidoreductase;pyruvate-ferredoxin oxidoreductase (EC 1.2.7.1), encoded by WP_004462355.1.
- ATP + hydrogencarbonate + pyruvate -> ADP + oxaloacetate + H+ + phosphate in the system. pyruvate carboxylase (EC 6.4.1.1), encoded by WP_004462253.1.
- D-glucose-6-phosphate <-> beta-D-fructofuranose 6-phosphate in the system. phosphohexose isomerase;phosphoglucose isomerase;glucose-6-phosphate isomerase;Glucose-6-phosphate isomerase;glucose 6-phosphate isomerase (EC 5.3.1.9), encoded by WP_003503252.1.

Subsystem: gluconeogenesis II (Methanobacterium thermoautotrophicum)